Cardiolipin Biosynthesis CL(8:0/12:0/i-13:0/i-13:0) (SMP0227358)

Organism: Homo sapiens
Category: Metabolite Pathway / Metabolic

Description:
Cardiolipin (CL) is an important component of the inner mitochondrial membrane where it constitutes about 20% of the total lipid composition. It is essential for the optimal function of numerous enzymes that are involved in mitochondrial energy metabolism (Wikipedia). Cardiolipin biosynthesis occurs mainly in the mitochondria, but there also exists an alternative synthesis route for CDP-diacylglycerol that takes place in the endoplasmic reticulum. This second route may supplement this pathway. All membrane-localized enzymes are coloured dark green in the image. First, dihydroxyacetone phosphate (or glycerone phosphate) from glycolysis is used by the cytosolic enzyme glycerol-3-phosphate dehydrogenase [NAD(+)] to synthesize sn-glycerol 3-phosphate. Second, the mitochondrial outer membrane enzyme glycerol-3-phosphate acyltransferase esterifies an acyl-group to the sn-1 position of sn-glycerol 3-phosphate to form 1-acyl-sn-glycerol 3-phosphate (lysophosphatidic acid or LPA). Third, the enzyme 1-acyl-sn-glycerol-3-phosphate acyltransferase converts LPA into phosphatidic acid (PA or 1,2-diacyl-sn-glycerol 3-phosphate) by esterifying an acyl-group to the sn-2 position of the glycerol backbone. PA is then transferred to the inner mitochondrial membrane to continue cardiolipin synthesis. Fourth, magnesium-dependent phosphatidate cytidylyltransferase catalyzes the conversion of PA into CDP-diacylglycerol. Fifth, CDP-diacylglycerol--glycerol-3-phosphate 3-phosphatidyltransferase synthesizes phosphatidylglycerophosphate (PGP). Sixth, phosphatidylglycerophosphatase and protein-tyrosine phosphatase dephosphorylates PGP to form phosphatidylglycerol (PG). Last, cardiolipin synthase catalyzes the synthesis of cardiolipin by transferring a phosphatidyl group from a second CDP-diacylglycerol to PG. It requires a divalent metal cation cofactor.

Reactions among these elements:
1. Dihydroxyacetone phosphate + NADH => Glycerol 3-phosphate + NAD; catalyst: Glycerol-3-phosphate dehydrogenase [NAD(+)], cytoplasmic (GPD1)
2. Octanoyl-CoA + Glycerol 3-phosphate => Coenzyme A + LysoPA(8:0/0:0); catalyst: Glycerol-3-phosphate acyltransferase (GPAM)
3. LysoPA(8:0/0:0) + Lauroyl-CoA => Coenzyme A + PA(8:0/12:0); catalyst: 1-Acyl-sn-glycerol-3-phosphate acyltransferase epsilon

Proteins:
Glycerol-3-phosphate dehydrogenase [NAD(+)], cytoplasmic (GPD1, P21695); 1-Acyl-sn-glycerol-3-phosphate acyltransferase epsilon (AGPAT5, Q9NUQ2); Phosphatidate cytidylyltransferase 2 (CDS2, O95674); CDP-diacylglycerol--glycerol-3-phosphate 3-phosphatidyltransferase, mitochondrial (PGS1, Q32NB8); Phosphatidylglycerophosphatase and protein-tyrosine phosphatase 1 (PTPMT1, Q8WUK0); Cardiolipin synthase (CRLS1, Q9UJA2); Glycerol-3-phosphate acyltransferase

Genes in the diagram:
GPAM

Metabolites:
CDP-DG(i-13:0/i-13:0); Coenzyme A; Cytidine monophosphate; Cytidine triphosphate; Dihydroxyacetone phosphate; Glycerol 3-phosphate; Hydrogen Ion; Lauroyl-CoA; LysoPA(8:0/0:0); NAD; NADH; Octanoyl-CoA; PA(8:0/12:0); PG(16:0/16:0); Phosphate; Pyrophosphate; Water

References:
PMID 16678169, PMID 21173190, PMID 22409430, PMID 18238778, PMID 16460752, PMID 24549054, PMID 7772607, PMID 14702039, PMID 17974005